Cardiolipin Biosynthesis CL(20:3(11Z,14Z,17Z)/14:0/16:0/18:0) (SMP0307347)

Organism: Mus musculus
Category: Metabolite Pathway / Metabolic

Summary:
Cardiolipin (CL) is an important component of the inner mitochondrial membrane where it constitutes about 20% of the total lipid composition. It is essential for the optimal function of numerous enzymes that are involved in mitochondrial energy metabolism (Wikipedia). Cardiolipin biosynthesis occurs mainly in the mitochondria, but there also exists an alternative synthesis route for CDP-diacylglycerol that takes place in the endoplasmic reticulum. This second route may supplement this pathway. All membrane-localized enzymes are coloured dark green in the image. First, dihydroxyacetone phosphate (or glycerone phosphate) from glycolysis is used by the cytosolic enzyme glycerol-3-phosphate dehydrogenase [NAD(+)] to synthesize sn-glycerol 3-phosphate. Second, the mitochondrial outer membrane enzyme glycerol-3-phosphate acyltransferase esterifies an acyl-group to the sn-1 position of sn-glycerol 3-phosphate to form 1-acyl-sn-glycerol 3-phosphate (lysophosphatidic acid or LPA). Third, the enzyme 1-acyl-sn-glycerol-3-phosphate acyltransferase converts LPA into phosphatidic acid (PA or 1,2-diacyl-sn-glycerol 3-phosphate) by esterifying an acyl-group to the sn-2 position of the glycerol backbone. PA is then transferred to the inner mitochondrial membrane to continue cardiolipin synthesis. Fourth, magnesium-dependent phosphatidate cytidylyltransferase catalyzes the conversion of PA into CDP-diacylglycerol. Fifth, CDP-diacylglycerol--glycerol-3-phosphate 3-phosphatidyltransferase synthesizes phosphatidylglycerophosphate (PGP). Sixth, phosphatidylglycerophosphatase and protein-tyrosine phosphatase dephosphorylates PGP to form phosphatidylglycerol (PG). Last, cardiolipin synthase catalyzes the synthesis of cardiolipin by transferring a phosphatidyl group from a second CDP-diacylglycerol to PG. It requires a divalent metal cation cofactor.

Reactions among these elements:
1. Dihydroxyacetone phosphate + NADH => Glycerol 3-phosphate + NAD; catalysed by Glycerol-3-phosphate dehydrogenase [NAD(+)], cytoplasmic (Gpd1)

Proteins:
Glycerol-3-phosphate dehydrogenase [NAD(+)], cytoplasmic (Gpd1, P13707); Glycerol-3-phosphate dehydrogenase [NAD(+)], cytoplasmic (Gpd1, Q5DTS5); 1-Acyl-sn-glycerol-3-phosphate acyltransferase epsilon (Agpat5, Q9D1E8); 1-acyl-sn-glycerol-3-phosphate acyltransferase epsilon (Agpat5, Q8CGN6); Phosphatidate cytidylyltransferase 2 (Cds2, Q99L43); Phosphatidate cytidylyltransferase 2 (Cds2, Q6NSU1); CDP-diacylglycerol--glycerol-3-phosphate 3-phosphatidyltransferase, mitochondrial (Pgs1, Q8BHF7); CDP-diacylglycerol--glycerol-3-phosphate 3-phosphatidyltransferase, mitochondrial (Pgs1, Q8R4R7); Phosphatidylglycerophosphatase and protein-tyrosine phosphatase 1 (Ptpmt1, Q66GT5); Phosphatidylglycerophosphatase and protein-tyrosine phosphatase 1 (Ptpmt1, Q9D622); Glycerol-3-phosphate acyltransferase; Cardiolipin synthase

Genes in the diagram:
Gpam, Crls1

Metabolites:
CDP-DG(16:0/18:0); Coenzyme A; Cytidine monophosphate; Cytidine triphosphate; Dihydroxyacetone phosphate; Eicosatrienoyl-CoA; Glycerol 3-phosphate; Hydrogen Ion; NAD; NADH; PG(16:0/16:0); Phosphate; Pyrophosphate; Tetradecanoyl-CoA ; Water

References:
PMID 3027100, PMID 3755721, PMID 3015943, PMID 1721057, PMID 16682971, PMID 16141072